Metabolic pathways - Salvia miltiorrhiza (redroot sage) (part 3 of 10)
KEGG pathway smil01100
Organism: Salvia miltiorrhiza (redroot sage) (Eukaryotes > Plants > Eudicots > Mint family)
Derived from the reference map by orthology, which does not show that the pathway is active here.
Only part of this genome's gene assignments is listed here.

C4-dicarboxylic acid cycle, NAD - malic enzyme type (module M00171, complete in this genome)
1) Phosphoenolpyruvate <=> Oxaloacetate. Orthophosphate + Oxaloacetate <=> H2O + Phosphoenolpyruvate + CO2 (R00345, EC 4.1.1.31). Catalysed by phosphoenolpyruvate carboxylase: 130986903, 131009160, 131012072, 131024455.
2) Oxaloacetate <=> L-Aspartate. L-Aspartate + 2-Oxoglutarate <=> Oxaloacetate + L-Glutamate (R00355, EC 2.6.1.1). Catalysed by aspartate aminotransferase, chloroplastic: 131015595; aspartate aminotransferase, cytoplasmic: 130988336, 131003280, 131024931; aspartate aminotransferase, mitochondrial: 131012291.
3) L-Aspartate <=> Oxaloacetate. Reaction R00355 (131015595, 130988336, 131003280, 131024931, 131012291), as in step 2 of module M00171.
4) Oxaloacetate <=> (S)-Malate. Reaction R00342 (130999789, 131001199, 131020616, 131001798, 131005213, 131008965, 131012052, 131012055, 131020408), as in step 6 of module M00012.
5) (S)-Malate <=> Pyruvate. (S)-Malate + NAD+ <=> Pyruvate + CO2 + NADH + H+ (R00214, EC 1.1.1.39). Catalysed by malate dehydrogenase (decarboxylating): 130999140, 131015839.
6) Pyruvate <=> L-Alanine. L-Alanine + 2-Oxoglutarate <=> Pyruvate + L-Glutamate (R00258, EC 2.6.1.2). Catalysed by alanine transaminase: 130990331, 131013080; glutamate--glyoxylate aminotransferase: 131025328.
7) L-Alanine <=> Pyruvate. Reaction R00258 (130990331, 131013080, 131025328), as in step 6 of module M00171.
8) Pyruvate <=> Phosphoenolpyruvate. ATP + Pyruvate + Orthophosphate <=> AMP + Phosphoenolpyruvate + Diphosphate (R00206, EC 2.7.9.1). Catalysed by pyruvate, orthophosphate dikinase: 130991607.

Pyrimidine deoxyribonucleotide biosynthesis, UDP => dTTP (module M00938, complete in this genome)
1) UDP <=> dUDP. Reaction R02018 (130993720, 131020935), as in step 7 of module M00053.
2) dUDP <=> dUTP. Reaction R02331 (131017803, 131020588, 131021598, 131022810, 131024512), as in step 8 of module M00053.
3) dUTP <=> dUMP. dUTP + H2O <=> dUMP + Diphosphate (R02100, EC 3.6.1.23). Catalysed by dUTP diphosphatase: 131003044, 131003301, 131022697.
4) dUMP <=> dTMP. dUMP + 5,10-Methylenetetrahydrofolate <=> Dihydrofolate + dTMP (R02101, EC 2.1.1.45). Catalysed by dihydrofolate reductase / thymidylate synthase: 130986590.
5) dTMP <=> dTDP. ATP + dTMP <=> ADP + dTDP (R02094, EC 2.7.4.9). Catalysed by dTMP kinase: 131004507.
6) dTDP <=> dTTP. ATP + dTDP <=> ADP + dTTP (R02093, EC 2.7.4.6). Catalysed by nucleoside-diphosphate kinase: 131017803, 131020588, 131021598, 131022810, 131024512.

Thiamine biosynthesis, plants, AIR (+ NAD+) => TMP/thiamine/TPP (module M00897, complete in this genome)
1) Glycine + NAD+ <=> ADP-5-ethyl-4-methylthiazole-2-carboxylate. NAD+ + Glycine + [Protein]-L-cysteine <=> ADP-5-ethyl-4-methylthiazole-2-carboxylate + Nicotinamide + [Protein]-dehydroalanine + 3 H2O (R10685, EC 2.4.2.60). Catalysed by cysteine-dependent adenosine diphosphate thiazole synthase: 130985758.
2) ADP-5-ethyl-4-methylthiazole-2-carboxylate <=> 2-(2-Carboxy-4-methylthiazol-5-yl)ethyl phosphate. Reaction R10711.
3) New starting compound: Aminoimidazole ribotide <=> 4-Amino-2-methyl-5-(phosphooxymethyl)pyrimidine. Aminoimidazole ribotide + S-Adenosyl-L-methionine <=> 4-Amino-2-methyl-5-(phosphooxymethyl)pyrimidine + 5'-Deoxyadenosine + L-Methionine + Formate + CO (R03472, EC 4.1.99.17). Catalysed by phosphomethylpyrimidine synthase: 130991608.
4) 4-Amino-2-methyl-5-(phosphooxymethyl)pyrimidine <=> 4-Amino-5-hydroxymethyl-2-methylpyrimidine diphosphate. ATP + 4-Amino-2-methyl-5-(phosphooxymethyl)pyrimidine <=> ADP + 4-Amino-5-hydroxymethyl-2-methylpyrimidine diphosphate (R04509, EC 2.7.4.7). Catalysed by hydroxymethylpyrimidine kinase / phosphomethylpyrimidine kinase / thiamine-phosphate diphosphorylase: 131025448.
5) 4-Amino-5-hydroxymethyl-2-methylpyrimidine diphosphate + 2-(2-Carboxy-4-methylthiazol-5-yl)ethyl phosphate <=> Thiamin monophosphate. 4-Amino-5-hydroxymethyl-2-methylpyrimidine diphosphate + 2-(2-Carboxy-4-methylthiazol-5-yl)ethyl phosphate <=> Thiamin monophosphate + Diphosphate + CO2 (R10712, EC 2.5.1.3). Catalysed by hydroxymethylpyrimidine kinase / phosphomethylpyrimidine kinase / thiamine-phosphate diphosphorylase: 131025448.
6) Thiamin monophosphate <=> Thiamine. Thiamin monophosphate + H2O <=> Thiamine + Orthophosphate (R02135, EC 3.1.3.100). Catalysed by ribosome biogenesis GTPase / thiamine phosphate phosphatase: 130987474; thiamine phosphate phosphatase / amino-HMP aminohydrolase: 131000031, 131002978, 131017217.
7) Thiamine <=> Thiamin diphosphate. ATP + Thiamine <=> AMP + Thiamin diphosphate (R00619, EC 2.7.6.2). Catalysed by thiamine pyrophosphokinase: 131000450.

Pyrimidine ribonucleotide biosynthesis, UMP => UDP/UTP,CDP/CTP (module M00052, complete in this genome)
1) UMP <=> UDP. ATP + UMP <=> ADP + UDP (R00158, EC 2.7.4.14, 2.7.4.22). Catalysed by uridylate kinase: 130989017; UMP-CMP kinase: 131014417, 131015842, 131022143.
2) UDP <=> UTP. ATP + UDP <=> ADP + UTP (R00156, EC 2.7.4.6). Catalysed by nucleoside-diphosphate kinase: 131017803, 131020588, 131021598, 131022810, 131024512.
3) UTP <=> CTP. ATP + UTP + Ammonia <=> ADP + Orthophosphate + CTP (R00571, EC 6.3.4.2). Catalysed by CTP synthase: 131015628, 131026204. Alternatively: ATP + UTP + L-Glutamine + H2O <=> ADP + Orthophosphate + CTP + L-Glutamate (R00573, EC 6.3.4.2). Catalysed by CTP synthase: 131015628, 131026204.
4) CTP <=> CDP. ATP + CDP <=> ADP + CTP (R00570, EC 2.7.4.6). Catalysed by nucleoside-diphosphate kinase: 131017803, 131020588, 131021598, 131022810, 131024512.

Tyrosine degradation, tyrosine => homogentisate (module M00044, complete in this genome)
1) L-Tyrosine <=> 3-(4-Hydroxyphenyl)pyruvate. L-Tyrosine + 2-Oxoglutarate <=> 3-(4-Hydroxyphenyl)pyruvate + L-Glutamate (R00734, EC 2.6.1.1, 2.6.1.5, 2.6.1.9). Catalysed by aspartate aminotransferase, chloroplastic: 131015595; tyrosine aminotransferase: 131009242, 131009243, 131009245, 131009249, 131012426; histidinol-phosphate aminotransferase: 130993727; aspartate aminotransferase, cytoplasmic: 130988336, 131003280, 131024931; aspartate aminotransferase, mitochondrial: 131012291.
2) 3-(4-Hydroxyphenyl)pyruvate <=> Homogentisate. 3-(4-Hydroxyphenyl)pyruvate + Oxygen <=> Homogentisate + CO2 (R02521, EC 1.13.11.27). Catalysed by 4-hydroxyphenylpyruvate dioxygenase: 130989668.
3) Homogentisate <=> 4-Maleylacetoacetate. Homogentisate + Oxygen <=> 4-Maleylacetoacetate (R02519, EC 1.13.11.5). Catalysed by homogentisate 1,2-dioxygenase: 130986940.
4) 4-Maleylacetoacetate <=> 4-Fumarylacetoacetate (R03181, EC 5.2.1.2). Catalysed by maleylacetoacetate isomerase: 131020710.
5) 4-Fumarylacetoacetate <=> Acetoacetate + Fumarate. Acetoacetate + Fumarate <=> 4-Fumarylacetoacetate + H2O (R01364, EC 3.7.1.2). Catalysed by fumarylacetoacetase: 130985847.

Biotin biosynthesis, pimeloyl-ACP/CoA => biotin (module M00123, complete in this genome)
1) Pimeloyl-[acyl-carrier protein] <=> 8-Amino-7-oxononanoate. Pimeloyl-[acyl-carrier protein] + L-Alanine <=> 8-Amino-7-oxononanoate + Acyl-carrier protein + CO2 (R10124, EC 2.3.1.47). Catalysed by 8-amino-7-oxononanoate synthase: 130997289.
2) New starting compound: Pimeloyl-CoA <=> 8-Amino-7-oxononanoate. Pimeloyl-CoA + L-Alanine <=> 8-Amino-7-oxononanoate + CoA + CO2 (R03210, EC 2.3.1.47). Catalysed by 8-amino-7-oxononanoate synthase: 130997289.
3) 8-Amino-7-oxononanoate <=> 7,8-Diaminononanoate. S-Adenosyl-L-methionine + 8-Amino-7-oxononanoate <=> S-Adenosyl-4-methylthio-2-oxobutanoate + 7,8-Diaminononanoate (R03231, EC 2.6.1.62). Catalysed by bifunctional dethiobiotin synthetase / spermidine---8-amino-7-oxononanoate transaminase: 131004901.
4) 7,8-Diaminononanoate <=> Dethiobiotin. ATP + 7,8-Diaminononanoate + CO2 <=> ADP + Orthophosphate + Dethiobiotin (R03182, EC 6.3.3.3). Catalysed by bifunctional dethiobiotin synthetase / spermidine---8-amino-7-oxononanoate transaminase: 131004901.
5) Dethiobiotin <=> Biotin. Dethiobiotin + Sulfur donor + 2 S-Adenosyl-L-methionine + 2 e- + 2 H+ <=> Biotin + 2 L-Methionine + 2 5'-Deoxyadenosine (R01078, EC 2.8.1.6). Catalysed by biotin synthase: 131024714.

Molybdenum cofactor biosynthesis, GTP => molybdenum cofactor (module M00880, complete in this genome)
1) GTP <=> (8S)-3',8-Cyclo-7,8-dihydroguanosine 5'-triphosphate. GTP + S-Adenosyl-L-methionine + Reduced acceptor <=> (8S)-3',8-Cyclo-7,8-dihydroguanosine 5'-triphosphate + 5'-Deoxyadenosine + L-Methionine + Acceptor (R09394, EC 4.1.99.22). Catalysed by GTP 3',8-cyclase: 131022197.
2) (8S)-3',8-Cyclo-7,8-dihydroguanosine 5'-triphosphate <=> Precursor Z. (8S)-3',8-Cyclo-7,8-dihydroguanosine 5'-triphosphate + H2O <=> Precursor Z + Diphosphate (R11372, EC 4.6.1.17). Catalysed by cyclic pyranopterin monophosphate synthase: 130997353.
3) Precursor Z <=> Molybdopterin. Precursor Z + 2 Thiocarboxy-[sulfur-carrier protein] <=> Molybdopterin + 2 Sulfur-carrier protein (R09395, EC 2.8.1.12). Catalysed by molybdopterin synthase catalytic subunit: 131000326.
4) Molybdopterin <=> Adenylated molybdopterin. ATP + Molybdopterin <=> Diphosphate + Adenylated molybdopterin (R09726, EC 2.7.7.75). Catalysed by gephyrin: 131000319.
5) Adenylated molybdopterin <=> Molybdoenzyme molybdenum cofactor. Adenylated molybdopterin + Molybdate <=> Molybdoenzyme molybdenum cofactor + AMP + H2O (R09735, EC 2.10.1.1). Catalysed by gephyrin: 131000319.

Adenine ribonucleotide biosynthesis, IMP => ADP,ATP (module M00049, complete in this genome)
1) IMP <=> N6-(1,2-Dicarboxyethyl)-AMP. GTP + IMP + L-Aspartate <=> GDP + Orthophosphate + N6-(1,2-Dicarboxyethyl)-AMP (R01135, EC 6.3.4.4). Catalysed by adenylosuccinate synthase: 130990132.
2) N6-(1,2-Dicarboxyethyl)-AMP <=> AMP. N6-(1,2-Dicarboxyethyl)-AMP <=> Fumarate + AMP (R01083, EC 4.3.2.2). Catalysed by adenylosuccinate lyase: 130994661, 131025582.
3) AMP <=> ADP. ATP + AMP <=> 2 ADP (R00127, EC 2.7.4.3). Catalysed by adenylate kinase: 130987431, 130987546, 130987811, 131003517, 131010186, 131014936, 131016704; adenylate kinase: 131000690.
4) ADP <=> ATP. ATP + NDP <=> ADP + Nucleoside triphosphate (R00331, EC 2.7.4.6). Catalysed by nucleoside-diphosphate kinase: 131017803, 131020588, 131021598, 131022810, 131024512.

Coenzyme A biosynthesis, pantothenate => CoA (module M00120, complete in this genome)
1) Pantothenate <=> D-4'-Phosphopantothenate. ATP + Pantothenate <=> ADP + D-4'-Phosphopantothenate (R03018, EC 2.7.1.33). Catalysed by type II pantothenate kinase: 130993612.
2) D-4'-Phosphopantothenate <=> (R)-4'-Phosphopantothenoyl-L-cysteine. ATP + D-4'-Phosphopantothenate + L-Cysteine <=> AMP + Diphosphate + (R)-4'-Phosphopantothenoyl-L-cysteine (R04230, EC 6.3.2.51). Catalysed by phosphopantothenate---cysteine ligase (ATP): 130987852.
3) (R)-4'-Phosphopantothenoyl-L-cysteine <=> Pantetheine 4'-phosphate. (R)-4'-Phosphopantothenoyl-L-cysteine <=> Pantetheine 4'-phosphate + CO2 (R03269, EC 4.1.1.36). Catalysed by phosphopantothenoylcysteine decarboxylase: 131017772.
4) Pantetheine 4'-phosphate <=> Dephospho-CoA. ATP + Pantetheine 4'-phosphate <=> Diphosphate + Dephospho-CoA (R03035, EC 2.7.7.3). Catalysed by pantetheine-phosphate adenylyltransferase: 130997539, 131010481.
5) Dephospho-CoA <=> CoA. Reaction R00130.

C4-dicarboxylic acid cycle, NADP - malic enzyme type (module M00172, complete in this genome)
1) Phosphoenolpyruvate <=> Oxaloacetate. Reaction R00345 (130986903, 131009160, 131012072, 131024455), as in step 1 of module M00171.
2) Oxaloacetate <=> (S)-Malate. (S)-Malate + NADP+ <=> Oxaloacetate + NADPH + H+ (R00343, EC 1.1.1.82). Catalysed by malate dehydrogenase (NADP+): 131006293.
3) (S)-Malate <=> Pyruvate + CO2. (S)-Malate + NADP+ <=> Pyruvate + CO2 + NADPH + H+ (R00216, EC 1.1.1.40). Catalysed by malate dehydrogenase (oxaloacetate-decarboxylating)(NADP+): 130992500, 130994415, 130994842, 131013181, 131015355.
4) Pyruvate <=> Phosphoenolpyruvate. Reaction R00206 (130991607), as in step 8 of module M00171.

Glycine cleavage system (module M00621, complete in this genome)
1) Glycine + Lipoylprotein <=> [Protein]-S8-aminomethyldihydrolipoyllysine + CO2 (R03425, EC 1.4.4.2). Catalysed by glycine cleavage system P protein (glycine dehydrogenase): 130994794, 130994795.
2) [Protein]-S8-aminomethyldihydrolipoyllysine + Tetrahydrofolate <=> Dihydrolipoylprotein + 5,10-Methylenetetrahydrofolate + Ammonia (R04125, EC 2.1.2.10). Catalysed by glycine cleavage system T protein (aminomethyltransferase): 130985809.
3) Dihydrolipoylprotein <=> Lipoylprotein. Dihydrolipoylprotein + NAD+ <=> Lipoylprotein + NADH + H+ (R03815, EC 1.8.1.4). Catalysed by dihydrolipoyl dehydrogenase: 130997493, 131003128, 131021055, 131021059.
4) From the substrate of step 2: Glycine + Tetrahydrofolate <=> Ammonia + 5,10-Methylenetetrahydrofolate. Reaction R01221 (130994794, 130994795, 130997493, 131003128, 131021055, 131021059, 130985809, 130988714, 131013040, 131019921, 131026275), as in step 10 of module M00532.

Leucine biosynthesis, 2-oxoisovalerate => 2-oxoisocaproate (module M00432, complete in this genome)
1) 3-Methyl-2-oxobutanoic acid + Acetyl-CoA <=> alpha-Isopropylmalate. alpha-Isopropylmalate + CoA <=> Acetyl-CoA + 3-Methyl-2-oxobutanoic acid + H2O (R01213, EC 2.3.3.13). Catalysed by 2-isopropylmalate synthase: 130997644, 130999927.
2) alpha-Isopropylmalate => (2R,3S)-3-Isopropylmalate. alpha-Isopropylmalate <=> 2-Isopropylmaleate + H2O (R03968, EC 4.2.1.33). Catalysed by 3-isopropylmalate/(R)-2-methylmalate dehydratase large subunit: 130991828, 131001249; 3-isopropylmalate/(R)-2-methylmalate dehydratase small subunit: 131020619. Then: (2R,3S)-3-Isopropylmalate <=> 2-Isopropylmaleate + H2O (R04001, EC 4.2.1.33). Catalysed by 3-isopropylmalate/(R)-2-methylmalate dehydratase large subunit: 130991828, 131001249; 3-isopropylmalate/(R)-2-methylmalate dehydratase small subunit: 131020619.
3) (2R,3S)-3-Isopropylmalate <=> 4-Methyl-2-oxopentanoate. (2R,3S)-3-Isopropylmalate + NAD+ <=> (2S)-2-Isopropyl-3-oxosuccinate + NADH + H+ (R04426, EC 1.1.1.85). Catalysed by 3-isopropylmalate dehydrogenase: 131007584. Then: 4-Methyl-2-oxopentanoate + CO2 <=> (2S)-2-Isopropyl-3-oxosuccinate (R01652). Non-enzymatic.

Fatty acid biosynthesis, initiation (module M00082, complete in this genome)
1) Acetyl-CoA <=> Malonyl-CoA. ATP + Acetyl-CoA + HCO3- <=> ADP + Orthophosphate + Malonyl-CoA (R00742, EC 6.4.1.2). Catalysed by acetyl-CoA carboxylase, biotin carboxylase subunit: 130993228; acetyl-CoA carboxylase carboxyl transferase subunit alpha: 131022560, 131022561; acetyl-CoA carboxylase carboxyl transferase subunit beta: 130998551, accD (14676021); acetyl-CoA carboxylase biotin carboxyl carrier protein: 130988116, 131008839, 131016926.
2) Malonyl-CoA <=> Malonyl-[acyl-carrier protein]. Malonyl-CoA + Acyl-carrier protein <=> CoA + Malonyl-[acyl-carrier protein] (R01626, EC 2.3.1.39). Catalysed by [acyl-carrier-protein] S-malonyltransferase: 130992057.
3) From the substrate of step 1: Acetyl-CoA <=> Acetyl-[acyl-carrier protein]. Reaction R01624.
4) Acetyl-[acyl-carrier protein] + Malonyl-[acyl-carrier protein] <=> Acetoacetyl-[acp]. Reaction R04355 (131014913, 131024555), as in step 1 of module M00083.
  Alternative to steps 3-4: Acetyl-CoA + Malonyl-[acyl-carrier protein] <=> Acetoacetyl-[acp]. Acetyl-CoA + Malonyl-[acyl-carrier protein] <=> Acetoacetyl-[acp] + CoA + CO2 (R10707, EC 2.3.1.180). Catalysed by 3-oxoacyl-[acyl-carrier-protein] synthase III: 130987689.

Triacylglycerol biosynthesis (module M00089, complete in this genome)
1) sn-Glycerol 3-phosphate <=> 1-Acyl-sn-glycerol 3-phosphate. sn-Glycerol 3-phosphate + Acyl-CoA <=> 1-Acyl-sn-glycerol 3-phosphate + CoA (R00851, EC 2.3.1.15). Catalysed by glycerol-3-phosphate O-acyltransferase: 130992741; glycerol-3-phosphate O-acyltransferase 3/4: 131020869; glycerol-3-phosphate acyltransferase: 130985042, 130988684, 130996767, 131005900, 131011460, 131016584, 131020665, 131022544, 131022618.
2) 1-Acyl-sn-glycerol 3-phosphate <=> Phosphatidate. Phosphatidate + CoA <=> 1-Acyl-sn-glycerol 3-phosphate + Acyl-CoA (R02241, EC 2.3.1.51). Catalysed by 1-acyl-sn-glycerol-3-phosphate acyltransferase: 130987608; lysocardiolipin and lysophospholipid acyltransferase: 130986554, 131005399; lysophospholipid acyltransferase: 130985084, 130994668, 131013993, 131023697, 131024367, 131024684; lysophosphatidic acid acyltransferase / lysophosphatidylinositol acyltransferase: 130990130, 131002010, 131014049, 131014075; TAG lipase / steryl ester hydrolase / phospholipase A2 / LPA acyltransferase: 130990189, 131001540.
3) Phosphatidate <=> 1,2-Diacyl-sn-glycerol. Phosphatidate + H2O <=> 1,2-Diacyl-sn-glycerol + Orthophosphate (R02239, EC 3.1.3.4). Catalysed by phosphatidate phosphatase LPIN: 130997627, 131010853, 131016720.
4) 1,2-Diacyl-sn-glycerol <=> Triacylglycerol. Triacylglycerol + CoA <=> 1,2-Diacyl-sn-glycerol + Acyl-CoA (R02251, EC 2.3.1.20). Catalysed by diacylglycerol O-acyltransferase 1: 130986904; diacylglycerol O-acyltransferase 2, plant: 131023772; diacylglycerol O-acyltransferase 3, plant: 131013472.

Thiamine salvage pathway, HMP/HET => TMP (module M00899, complete in this genome)
1) 5-(2-Hydroxyethyl)-4-methylthiazole <=> 4-Methyl-5-(2-phosphooxyethyl)thiazole. ATP + 5-(2-Hydroxyethyl)-4-methylthiazole <=> ADP + 4-Methyl-5-(2-phosphooxyethyl)thiazole (R04448, EC 2.7.1.50). Catalysed by hydroxyethylthiazole kinase: 130991880.
2) New starting compound: 4-Amino-5-hydroxymethyl-2-methylpyrimidine <=> 4-Amino-2-methyl-5-(phosphooxymethyl)pyrimidine. ATP + 4-Amino-5-hydroxymethyl-2-methylpyrimidine <=> ADP + 4-Amino-2-methyl-5-(phosphooxymethyl)pyrimidine (R03471, EC 2.7.1.49). Catalysed by hydroxymethylpyrimidine kinase / phosphomethylpyrimidine kinase / thiamine-phosphate diphosphorylase: 131025448.
3) 4-Amino-2-methyl-5-(phosphooxymethyl)pyrimidine <=> 4-Amino-5-hydroxymethyl-2-methylpyrimidine diphosphate. Reaction R04509 (131025448), as in step 4 of module M00897.
4) 4-Amino-5-hydroxymethyl-2-methylpyrimidine diphosphate + 4-Methyl-5-(2-phosphooxyethyl)thiazole <=> Thiamin monophosphate. 4-Amino-5-hydroxymethyl-2-methylpyrimidine diphosphate + 4-Methyl-5-(2-phosphooxyethyl)thiazole <=> Diphosphate + Thiamin monophosphate (R03223, EC 2.5.1.3). Catalysed by hydroxymethylpyrimidine kinase / phosphomethylpyrimidine kinase / thiamine-phosphate diphosphorylase: 131025448.

Lutein biosynthesis, plants, lycopene => lutein (module M01040, complete in this genome)
1) Lycopene <=> delta-Carotene (R06963, EC 5.5.1.18). Catalysed by lycopene epsilon-cyclase: 130988432.
2) delta-Carotene <=> alpha-Carotene (R06962, EC 5.5.1.19). Catalysed by lycopene beta-cyclase: 131002488.
3) alpha-Carotene <=> Zeinoxanthin. alpha-Carotene + 2 Reduced ferredoxin + H+ + Oxygen <=> Zeinoxanthin + 2 Oxidized ferredoxin + H2O (R07530, EC 1.14.15.24, 1.14.-.-). Catalysed by beta-carotene 3-hydroxylase: 130993429; beta-ring hydroxylase: 131017455.
4) Zeinoxanthin <=> Lutein. Zeinoxanthin + [Reduced NADPH---hemoprotein reductase] + Oxygen <=> Lutein + [Oxidized NADPH---hemoprotein reductase] + H2O (R07531, EC 1.14.14.158). Catalysed by carotenoid epsilon hydroxylase: 130997867.

Xanthophyll cycle (module M01046, complete in this genome)
1) Violaxanthin <=> Antheraxanthin. Violaxanthin + Ascorbate <=> Antheraxanthin + Dehydroascorbate + H2O (R07178, EC 1.23.5.1). Catalysed by violaxanthin de-epoxidase: 131017469.
2) Antheraxanthin <=> Zeaxanthin. Antheraxanthin + Ascorbate <=> Zeaxanthin + Dehydroascorbate + H2O (R07179, EC 1.23.5.1). Catalysed by violaxanthin de-epoxidase: 131017469.
3) Zeaxanthin <=> Antheraxanthin. Zeaxanthin + 2 Reduced ferredoxin + 2 H+ + Oxygen <=> Antheraxanthin + 2 Oxidized ferredoxin + H2O (R06946, EC 1.14.15.21). Catalysed by zeaxanthin epoxidase: 130988979.
4) Antheraxanthin <=> Violaxanthin. Antheraxanthin + 2 Reduced ferredoxin + 2 H+ + Oxygen <=> Violaxanthin + 2 Oxidized ferredoxin + H2O (R06947, EC 1.14.15.21). Catalysed by zeaxanthin epoxidase: 130988979.

Zeaxanthin biosynthesis, lycopene => beta-carotene => zeaxanthin (module M01045, complete in this genome)
1) Lycopene <=> gamma-Carotene (R05341, EC 5.5.1.19). Catalysed by lycopene beta-cyclase: 131002488.
2) gamma-Carotene <=> beta-Carotene (R03824, EC 5.5.1.19). Catalysed by lycopene beta-cyclase: 131002488.
3) beta-Carotene => beta-Cryptoxanthin. beta-Carotene + 2 Reduced ferredoxin + H+ + Oxygen <=> beta-Cryptoxanthin + 2 Oxidized ferredoxin + H2O (R07558, EC 1.14.15.24, 1.14.-.-). Catalysed by beta-carotene 3-hydroxylase: 130993429; beta-ring hydroxylase: 131017455.
4) beta-Cryptoxanthin => Zeaxanthin. beta-Cryptoxanthin + 2 Reduced ferredoxin + H+ + Oxygen <=> Zeaxanthin + 2 Oxidized ferredoxin + H2O (R07559, EC 1.14.15.24, 1.14.-.-). Catalysed by beta-carotene 3-hydroxylase: 130993429; beta-ring hydroxylase: 131017455.

Serine biosynthesis, glycerate-3P => serine (module M00020, complete in this genome)
1) 3-Phospho-D-glycerate <=> 3-Phosphonooxypyruvate. 3-Phospho-D-glycerate + NAD+ <=> 3-Phosphonooxypyruvate + NADH + H+ (R01513, EC 1.1.1.95). Catalysed by D-3-phosphoglycerate dehydrogenase / 2-oxoglutarate reductase: 130990027, 131005323, 131013068, 131022440.
2) 3-Phosphonooxypyruvate <=> O-Phospho-L-serine. O-Phospho-L-serine + 2-Oxoglutarate <=> 3-Phosphonooxypyruvate + L-Glutamate (R04173, EC 2.6.1.52). Catalysed by phosphoserine aminotransferase: 130995981, 131001600.
3) O-Phospho-L-serine <=> L-Serine. O-Phospho-L-serine + H2O <=> L-Serine + Orthophosphate (R00582, EC 3.1.3.3). Catalysed by phosphoserine phosphatase: 131014267.

Ethylene biosynthesis, methionine => ethylene (module M00368, complete in this genome)
1) L-Methionine <=> S-Adenosyl-L-methionine. Reaction R00177 (130997815, 130997816, 131007166, 131008969, 131020510), as in step 1 of module M00034.
2) S-Adenosyl-L-methionine <=> 1-Aminocyclopropane-1-carboxylate. S-Adenosyl-L-methionine <=> 1-Aminocyclopropane-1-carboxylate + 5'-Methylthioadenosine (R00179, EC 4.4.1.14). Catalysed by 1-aminocyclopropane-1-carboxylate synthase: 130986161, 130988472, 131001816, 131004875, 131021580, 131021582; 1-aminocyclopropane-1-carboxylate synthase 1/2/6: 130999017, 131018069, 131024926.
3) 1-Aminocyclopropane-1-carboxylate <=> Ethylene. 1-Aminocyclopropane-1-carboxylate + Ascorbate + Oxygen <=> Ethylene + Cyanide ion + Dehydroascorbate + CO2 + 2 H2O (R07214, EC 1.14.17.4). Catalysed by aminocyclopropanecarboxylate oxidase: 130985828, 130986357, 130992648, 131004894, 131011661, 131011668, 131011835, 131011840.

C10-C20 isoprenoid biosynthesis, bacteria (module M00364, complete in this genome)
1) Dimethylallyl diphosphate + Isopentenyl diphosphate <=> Geranyl diphosphate. Dimethylallyl diphosphate + Isopentenyl diphosphate <=> Diphosphate + Geranyl diphosphate (R01658, EC 2.5.1.1). Catalysed by farnesyl diphosphate synthase: 130985942; geranylgeranyl diphosphate synthase, type II: 131003321, 131021891; geranyl diphosphate synthase: 130985168.
2) Geranyl diphosphate + Isopentenyl diphosphate <=> trans,trans-Farnesyl diphosphate. Geranyl diphosphate + Isopentenyl diphosphate <=> Diphosphate + trans,trans-Farnesyl diphosphate (R02003, EC 2.5.1.10). Catalysed by farnesyl diphosphate synthase: 130985942; geranylgeranyl diphosphate synthase, type II: 131003321, 131021891.
3) trans,trans-Farnesyl diphosphate + Isopentenyl diphosphate <=> Geranylgeranyl diphosphate. trans,trans-Farnesyl diphosphate + Isopentenyl diphosphate <=> Diphosphate + Geranylgeranyl diphosphate (R02061, EC 2.5.1.29). Catalysed by geranylgeranyl diphosphate synthase, type II: 131003321, 131021891.

Inositol phosphate metabolism, Ins(1,3,4)P3 => phytate (module M00132, complete in this genome)
1) 1D-myo-Inositol 1,3,4-trisphosphate <=> 1D-myo-Inositol 1,3,4,6-tetrakisphosphate. ATP + 1D-myo-Inositol 1,3,4-trisphosphate <=> ADP + 1D-myo-Inositol 1,3,4,6-tetrakisphosphate (R03429, EC 2.7.1.159). Catalysed by inositol-1,3,4-trisphosphate 5/6-kinase / inositol-tetrakisphosphate 1-kinase: 131016107; inositol-1,3,4-trisphosphate 5/6-kinase: 131001941.
2) 1D-myo-Inositol 1,3,4,6-tetrakisphosphate <=> 1D-myo-Inositol 1,3,4,5,6-pentakisphosphate. ATP + 1D-myo-Inositol 1,3,4,6-tetrakisphosphate <=> ADP + 1D-myo-Inositol 1,3,4,5,6-pentakisphosphate (R03478, EC 2.7.1.140). Catalysed by inositol-polyphosphate multikinase: 131008559.
3) 1D-myo-Inositol 1,3,4,5,6-pentakisphosphate <=> Phytic acid. Phytic acid + ADP <=> 1D-myo-Inositol 1,3,4,5,6-pentakisphosphate + ATP (R05202, EC 2.7.1.158). Catalysed by inositol-pentakisphosphate 2-kinase: 131010562.

Flavanone biosynthesis, phenylalanine => naringenin (module M00137, complete in this genome)
1) L-Phenylalanine <=> trans-Cinnamate. L-Phenylalanine <=> trans-Cinnamate + Ammonia (R00697, EC 4.3.1.24). Catalysed by phenylalanine ammonia-lyase: 130997738, 131020540.
2) trans-Cinnamate <=> 4-Coumarate. Reaction R02253.
3) 4-Coumarate <=> p-Coumaroyl-CoA. ATP + 4-Coumarate + CoA <=> AMP + Diphosphate + p-Coumaroyl-CoA (R01616, EC 6.2.1.12). Catalysed by 4-coumarate--CoA ligase: 130987796, 130988706, 131008582.
4) p-Coumaroyl-CoA <=> Naringenin chalcone. p-Coumaroyl-CoA + 3 Malonyl-CoA <=> Naringenin chalcone + 4 CoA + 3 CO2 (R01613, EC 2.3.1.74). Catalysed by chalcone synthase: 130991858, 130999726, 130999730.
5) Naringenin chalcone <=> Naringenin. Reaction R02446.

Proline biosynthesis, glutamate => proline (module M00015, complete in this genome)
1) L-Glutamate <=> L-Glutamyl 5-phosphate. ATP + L-Glutamate <=> ADP + L-Glutamyl 5-phosphate (R00239, EC 2.7.2.11). Catalysed by delta-1-pyrroline-5-carboxylate synthetase: 131019536.
2) L-Glutamyl 5-phosphate <=> L-Glutamate 5-semialdehyde. L-Glutamate 5-semialdehyde + Orthophosphate + NADP+ <=> L-Glutamyl 5-phosphate + NADPH + H+ (R03313, EC 1.2.1.41). Catalysed by delta-1-pyrroline-5-carboxylate synthetase: 131019536.
3) L-Glutamate 5-semialdehyde <=> (S)-1-Pyrroline-5-carboxylate. L-Glutamate 5-semialdehyde <=> (S)-1-Pyrroline-5-carboxylate + H2O (R03314). Non-enzymatic.
4) (S)-1-Pyrroline-5-carboxylate <=> L-Proline. L-Proline + NADP+ <=> (S)-1-Pyrroline-5-carboxylate + NADPH + H+ (R01251, EC 1.5.1.2). Catalysed by pyrroline-5-carboxylate reductase: 131004678.

Acylglycerol degradation (module M00098, complete in this genome)
1) Triacylglycerol <=> 1,2-Diacyl-sn-glycerol. Triacylglycerol + H2O <=> 1,2-Diacyl-sn-glycerol + Fatty acid (R02250, EC 3.1.1.3). Catalysed by TAG lipase / steryl ester hydrolase / phospholipase A2 / LPA acyltransferase: 130990189, 131001540.
2) 1,2-Diacyl-sn-glycerol <=> 1-Acylglycerol. 1,2-Diacyl-sn-glycerol + H2O <=> 1-Acylglycerol + Fatty acid (R02687, EC 3.1.1.3). Catalysed by TAG lipase / steryl ester hydrolase / phospholipase A2 / LPA acyltransferase: 130990189, 131001540.
3) 1-Acylglycerol <=> Glycerol. 1-Acylglycerol + H2O <=> Glycerol + Fatty acid (R01351, EC 3.1.1.23). Catalysed by acylglycerol lipase: 130985541, 130987921, 130987945, 131024786.

Sphingosine biosynthesis (module M00099, complete in this genome)
1) Palmitoyl-CoA <=> 3-Dehydrosphinganine. Palmitoyl-CoA + L-Serine <=> 3-Dehydrosphinganine + CoA + CO2 (R01281, EC 2.3.1.50). Catalysed by serine palmitoyltransferase: 130987897, 131019501, 131020204.
2) 3-Dehydrosphinganine <=> Sphinganine. Sphinganine + NADP+ <=> 3-Dehydrosphinganine + NADPH + H+ (R02978, EC 1.1.1.102). Catalysed by 3-dehydrosphinganine reductase: 130991528.
3) Sphinganine <=> Dihydroceramide. Acyl-CoA + Sphinganine <=> CoA + Dihydroceramide (R06517, EC 2.3.1.291). Catalysed by ceramide synthase: 131000882.
4) Dihydroceramide <=> N-Acylsphingosine. Reaction R06519.
5) N-Acylsphingosine <=> Sphingosine. Reaction R01494.

UDP-Glc biosynthesis, Glc => UDP-Glc (module M00549, complete in this genome)
1) alpha-D-Glucose <=> alpha-D-Glucose 6-phosphate. Reaction R01786 (131001790, 131007101, 131007136, 131011081, 131013177), as in step 1 of module M00001.
2) alpha-D-Glucose 6-phosphate <=> D-Glucose 1-phosphate. D-Glucose 1-phosphate <=> alpha-D-Glucose 6-phosphate (R00959, EC 5.4.2.2). Catalysed by phosphoglucomutase: 130993542, 130995931.
3) D-Glucose 1-phosphate <=> UDP-glucose. UTP + D-Glucose 1-phosphate <=> Diphosphate + UDP-glucose (R00289, EC 2.7.7.64, 2.7.7.9). Catalysed by UTP--glucose-1-phosphate uridylyltransferase: 131022171; UDP-sugar pyrophosphorylase: 131011810; UTP---glucose-1-phosphate uridylyltransferase: 131020029.

Betaine biosynthesis, choline => betaine (module M00555, complete in this genome)
1) Choline <=> Betaine aldehyde. Choline + Oxygen + 2 Reduced ferredoxin + 2 H+ <=> Betaine aldehyde + 2 H2O + 2 Oxidized ferredoxin (R07409, EC 1.14.15.7). Catalysed by choline monooxygenase: 131003790.
2) Betaine aldehyde <=> Betaine. Betaine aldehyde + NAD+ + H2O <=> Betaine + NADH + 2 H+ (R02565, EC 1.2.1.8). Catalysed by aldehyde dehydrogenase family 7 member A1: 131004093. Alternatively: Betaine aldehyde + NADP+ + H2O <=> Betaine + NADPH + 2 H+ (R02566, EC 1.2.1.8). Catalysed by aldehyde dehydrogenase family 7 member A1: 131004093.

Assimilatory nitrate reduction, nitrate => ammonia (module M00531, complete in this genome)
1) Nitrate <=> Nitrite. Nitrite + NAD+ + H2O <=> Nitrate + NADH + H+ (R00794, EC 1.7.1.1, 1.7.1.2). Catalysed by nitrate reductase (NAD(P)H): 131002710. Alternatively: Nitrite + NADP+ + H2O <=> Nitrate + NADPH + H+ (R00796, EC 1.7.1.2, 1.7.1.3). Catalysed by nitrate reductase (NAD(P)H): 131002710.
2) Nitrite <=> Ammonia. Ammonia + 2 H2O + 6 Oxidized ferredoxin <=> Nitrite + 6 Reduced ferredoxin + 6 H+ (R00790, EC 1.7.7.1). Catalysed by ferredoxin-nitrite reductase: 131004755.

Pectin degradation (module M00081, complete in this genome)
1) Pectin <=> Pectate. Pectin + n H2O <=> n Methanol + Pectate (R02362, EC 3.1.1.11). Catalysed by pectinesterase: 130985895, 130988549, 130991813, 130991821, 130997257, 131000404, 131007171, 131020994, 131021418.
2) Pectate <=> Digalacturonate. Pectate + H2O <=> Digalacturonate + Pectate (R02360, EC 3.2.1.15). Catalysed by polygalacturonase: 130992306, 130993768, 130996237, 130996987, 130999679, 131010387.
3) Digalacturonate <=> D-Galacturonate. Digalacturonate + H2O <=> 2 D-Galacturonate (R07413, EC 3.2.1.67). Catalysed by galacturan 1,4-alpha-galacturonidase: 130990169, 130995381, 131007295.

Phosphatidylethanolamine (PE) biosynthesis, ethanolamine => PE (module M00092, complete in this genome)
1) Ethanolamine <=> Ethanolamine phosphate. ATP + Ethanolamine <=> ADP + Ethanolamine phosphate (R01468, EC 2.7.1.82). Catalysed by ethanolamine kinase: 131020485; choline/ethanolamine kinase: 131010965, 131026357.
2) Ethanolamine phosphate <=> CDP-ethanolamine. CTP + Ethanolamine phosphate <=> Diphosphate + CDP-ethanolamine (R02038, EC 2.7.7.14). Catalysed by ethanolamine-phosphate cytidylyltransferase: 130988690, 131003725, 131016407.
3) CDP-ethanolamine <=> Phosphatidylethanolamine. CDP-ethanolamine + 1,2-Diacyl-sn-glycerol <=> CMP + Phosphatidylethanolamine (R02057, EC 2.7.8.1). Catalysed by ethanolaminephosphotransferase: 130986297, 131015035.

Arginine biosynthesis, ornithine => arginine (module M00844, complete in this genome)
1) Carbamoyl phosphate + L-Ornithine <=> L-Citrulline. Carbamoyl phosphate + L-Ornithine <=> Orthophosphate + L-Citrulline (R01398, EC 2.1.3.3). Catalysed by ornithine carbamoyltransferase: 130985223.
2) L-Citrulline + L-Aspartate <=> N-(L-Arginino)succinate. ATP + L-Citrulline + L-Aspartate <=> AMP + Diphosphate + N-(L-Arginino)succinate (R01954, EC 6.3.4.5). Catalysed by argininosuccinate synthase: 130995424, 131000393.
3) N-(L-Arginino)succinate <=> L-Arginine + Fumarate. N-(L-Arginino)succinate <=> Fumarate + L-Arginine (R01086, EC 4.3.2.1). Catalysed by argininosuccinate lyase: 131007055.

Glycogen biosynthesis, glucose-1P => glycogen/starch (module M00854, complete in this genome)
1) D-Glucose 1-phosphate <=> UDP-glucose. Reaction R00289 (131022171, 131011810, 131020029), as in step 3 of module M00549.
2) UDP-glucose <=> Amylose. Reaction R00292.
3) From the substrate of step 1: D-Glucose 1-phosphate <=> ADP-glucose. ATP + D-Glucose 1-phosphate <=> Diphosphate + ADP-glucose (R00948, EC 2.7.7.27). Catalysed by glucose-1-phosphate adenylyltransferase: 130991526, 131005374.
4) ADP-glucose <=> Amylose. ADP-glucose + Amylose <=> ADP + Amylose (R02421, EC 2.4.1.21). Catalysed by starch synthase: 131003272.
5) Amylose <=> Starch. Reaction R02110.

UDP-GlcNAc biosynthesis, eukaryotes, Fru-6P => UDP-GlcNAc (module M00892, complete in this genome)
1) D-Fructose 6-phosphate <=> D-Glucosamine 6-phosphate. L-Glutamine + D-Fructose 6-phosphate <=> L-Glutamate + D-Glucosamine 6-phosphate (R00768, EC 2.6.1.16). Catalysed by glutamine---fructose-6-phosphate transaminase (isomerizing): 131006917, 131022346.
2) D-Glucosamine 6-phosphate <=> N-Acetyl-D-glucosamine 6-phosphate. Reaction R02058.
3) N-Acetyl-D-glucosamine 6-phosphate <=> N-Acetyl-alpha-D-glucosamine 1-phosphate (R08193, EC 5.4.2.3). Catalysed by phosphoacetylglucosamine mutase: 131025748.
4) N-Acetyl-alpha-D-glucosamine 1-phosphate <=> UDP-N-acetyl-alpha-D-glucosamine. UTP + N-Acetyl-alpha-D-glucosamine 1-phosphate <=> Diphosphate + UDP-N-acetyl-alpha-D-glucosamine (R00416, EC 2.7.7.23). Catalysed by UDP-N-acetylglucosamine/UDP-N-acetylgalactosamine diphosphorylase: 131026258.

Proline metabolism (module M00972, complete in this genome)
1) L-Ornithine <=> L-Glutamate 5-semialdehyde. L-Ornithine + 2-Oxoglutarate <=> L-Glutamate 5-semialdehyde + L-Glutamate (R00667, EC 2.6.1.13). Catalysed by ornithine--oxo-acid transaminase: 130985182.
2) L-Glutamate 5-semialdehyde <=> (S)-1-Pyrroline-5-carboxylate. L-Glutamate 5-semialdehyde <=> (S)-1-Pyrroline-5-carboxylate + H2O (R03314). Non-enzymatic.
3) (S)-1-Pyrroline-5-carboxylate <=> L-Proline. L-Proline + NAD+ <=> (S)-1-Pyrroline-5-carboxylate + NADH + H+ (R01248, EC 1.5.1.2). Catalysed by pyrroline-5-carboxylate reductase: 131004678. Alternatively: Reaction R01251 (131004678), as in step 4 of module M00015.
4) L-Proline <=> (S)-1-Pyrroline-5-carboxylate. Reaction R01253.

Sulfoquinovosyldiacylglycerol (SQDG) biosynthesis, glucose-1P => SQDG (module M01048, complete in this genome)
1) D-Glucose 1-phosphate <=> UDP-glucose. Reaction R00289 (131022171, 131011810, 131020029), as in step 3 of module M00549.
